GCF_023008265.1 (pascalaldo/bigg_models_data): NAD Metabolism
Organism: an organism or community that the file does not name
4 reactions and 5 genes.
The model file names no subsystems; reactions are grouped by the subsystem or pathway that their identifiers have in BiGG, VMH, KEGG or MetaCyc, so a group may be only a fragment of its pathway.

reaction | equation | compartment | EC | gene rule | PMID
DNADDP: Deamino-NAD+ nucleotidohydrolase | Deamino-NAD+ + H2O -> AMP + 2 H+ + Nicotinate D-ribonucleotide | cytosol | 3.6.1.22, 3.6.1.9 | CLOINNGCF_023008265_20875 | -
NADS2: Nicotinate-mononucleotide adenylyltransferase | ATP + Deamino-NAD+ + L-Glutamine + H2O -> AMP + L-Glutamate + H+ + NAD+ + Diphosphate | cytosol | 6.3.5.1 | CLOINNGCF_023008265_12160 or CLOINNGCF_023008265_12665 | -
PNP: Purine nucleoside phosphorylase | Phosphate + N Ribosylnicotinamide <-> H+ + Nicotinamide + Alpha-D-Ribose 1-phosphate | cytosol | 2.4.2.1 | CLOINNGCF_023008265_05425 or CLOINNGCF_023008265_14160 | -
NMNS: NMN synthetase | H+ + Nicotinamide + 5-Phospho-alpha-D-ribose 1-diphosphate -> NMN + Diphosphate | cytosol | 2.4.2.12 | - | -